One subsystem of B_thetaiotaomicron_VPI5482 (cumbof/muODE), a genome-scale metabolic model of an organism or community that the file does not name: 15 reactions and 3 genes.

reaction | equation | compartment | EC | gene rule | PMID
Adenosine:phosphate alpha-D-ribosyltransferase | Phosphate + Adenosine ⇌ Adenine + Ribose 1-phosphate | cytosol | 2.4.2.1 | NC_004663_1_1929 or NC_004663_1_4502 | -
AMP:diphosphate phospho-D-ribosyltransferase | PRPP + Adenine → H+ + AMP + PPi | cytosol | 2.4.2.7 | NC_004663_1_3350 | -
Deoxyadenosine:orthophosphate ribosyltransferase | Phosphate + Deoxyadenosine ⇌ Adenine + deoxyribose-1-phosphate | cytosol | 2.4.2.1 | NC_004663_1_1929 or NC_004663_1_4502 | -
Deoxyguanosine:orthophosphate ribosyltransferase | Phosphate + Deoxyguanosine ⇌ Guanine + deoxyribose-1-phosphate | cytosol | 2.4.2.1 | NC_004663_1_1929 or NC_004663_1_4502 | -
GMP:diphosphate 5-phospho-alpha-D-ribosyltransferase | PRPP + Guanine → H+ + PPi + GMP | cytosol | 2.4.2.22 | NC_004663_1_3350 | -
guanosine:phosphate alpha-D-ribosyltransferase | Phosphate + Guanosine ⇌ Ribose 1-phosphate + Guanine | cytosol | 2.4.2.1 | NC_004663_1_1929 or NC_004663_1_4502 | -
inosine:phosphate alpha-D-ribosyltransferase | Phosphate + Inosine ⇌ Ribose 1-phosphate + HYXN | cytosol | 2.4.2.1 | NC_004663_1_1929 or NC_004663_1_4502 | -
Deoxyinosine:orthophosphate ribosyltransferase | Phosphate + Deoxyinosine ⇌ HYXN + deoxyribose-1-phosphate | cytosol | 2.4.2.1 | NC_004663_1_1929 or NC_004663_1_4502 | -
deoxyuridine:orthophosphate 2-deoxy-D-ribosyltransferase | Phosphate + Deoxyuridine ⇌ Uracil + deoxyribose-1-phosphate | cytosol | 2.4.2.1 | NC_004663_1_1929 or NC_004663_1_4502 | -
purine-nucleoside:phosphate ribosyltransferase | Phosphate + Nebularine ⇌ Ribose 1-phosphate + Purine | cytosol | 2.4.2.1 | NC_004663_1_1929 or NC_004663_1_4502 | -
N-Ribosylnicotinamide:orthophosphate ribosyltransferase | Phosphate + N-Ribosylnicotinamide → H+ + Ribose 1-phosphate + Nicotinamide | cytosol | 2.4.2.1 | NC_004663_1_1929 or NC_004663_1_4502 | -
Nicotinate D-ribonucleoside:orthophosphate ribosyltransferase | Phosphate + Nicotinate D-ribonucleoside → H+ + Ribose 1-phosphate + Niacin | cytosol | 2.4.2.1 | NC_004663_1_1929 or NC_004663_1_4502 | -
Xanthosine:orthophosphate ribosyltransferase | Phosphate + Xanthosine → Ribose 1-phosphate + XAN | cytosol | 2.4.2.1 | NC_004663_1_1929 or NC_004663_1_4502 | -
1-(5'-Phosphoribosyl)-5-amino-4-imidazolecarboxamide:pyrophosphate phosphoribosyltransferase | PRPP + 5-Amino-4-imidazolecarboxyamide → H+ + PPi + AICAR | cytosol | 2.4.2.7 | NC_004663_1_3350 | -
adenine phosphoribosyltransferase | H+ + PPi + AICAR ⇌ PRPP + C04051 | cytosol | 2.4.2.7 | NC_004663_1_3350 | -

Subsystem: adenine and adenosine salvage I